One carbon pool by folate in Butyricimonas virosa
Subsystem of 544645.0 (lanl/friendlyNets), a genome-scale metabolic model of Butyricimonas virosa. It holds 10 reactions and 8 genes.
The model file names no subsystems; reactions are grouped by the subsystem or pathway that their identifiers have in BiGG, VMH, KEGG or MetaCyc, so a group may be only a fragment of its pathway.

- 5-Methyltetrahydrofolate + NADP <=> 5-10-Methylenetetrahydrofolate + NADPH + H+ in the cytosol. 5-methyltetrahydrofolate:NADP+ oxidoreductase (EC 1.5.1.20), encoded by QRO48416.1.
- NADP + 5-10-Methylenetetrahydrofolate <=> 5-10-Methenyltetrahydrofolate + NADPH in the cytosol. 5,10-methylenetetrahydrofolate:NADP+ oxidoreductase (EC 1.5.1.5), encoded by QRO51394.1.
- H2O + 5-10-Methenyltetrahydrofolate <=> H+ + 10-Formyltetrahydrofolate in the cytosol. 5,10-Methenyltetrahydrofolate 5-hydrolase(decyclizing) (EC 3.5.4.9), encoded by QRO51394.1.
- NH3 + 5-10-Methenyltetrahydrofolate => 5-Formiminotetrahydrofolate + 2 H+ in the cytosol. 5-Formiminotetrahydrofolate ammonia-lyase (cyclizing) (EC 4.3.1.4), encoded by QRO48668.1.
- N-Formyl-GAR + 2 H+ + Tetrahydrofolate <=> GAR + H2O + 5-10-Methenyltetrahydrofolate in the cytosol. rxn03005 (EC 2.1.2.2), encoded by QRO50736.1.
- H2O + 5-10-Methenyltetrahydrofolate <=> H+ + 5-Formyltetrahydrofolate in the cytosol. S-Aminomethyldihydrolipoylprotein:(6S)-tetrahydrofolate aminomethyltransferase (ammonia-forming) (EC 2.1.2.10), encoded by QRO48439.1.
- 5-Formyltetrahydrofolate + ATP => ADP + Phosphate + 5-10-Methenyltetrahydrofolate in the cytosol. 5-Formyltetrahydrofolate cyclo-ligase (ADP-forming) (EC 6.3.3.2), encoded by QRO51350.1.
- ATP + Formate + Tetrahydrofolate => ADP + Phosphate + 10-Formyltetrahydrofolate in the cytosol. Formate:tetrahydrofolate ligase (ADP-forming) (EC 6.3.4.3), encoded by QRO48629.1.
- NADP + Tetrahydrofolate <=> NADPH + H+ + Dihydrofolate in the cytosol. 5,6,7,8-Tetrahydrofolate:NADP+ oxidoreductase (EC 1.5.1.3), encoded by QRO51362.1.
- Dihydrofolate + NADP <=> Folate + NADPH + H+ in the cytosol. Dihydrofolate:NADP+ oxidoreductase (EC 1.5.1.3), encoded by QRO51362.1.

Genes: QRO48416.1, QRO51394.1, QRO48668.1, QRO51350.1, QRO48629.1, QRO50736.1, QRO48439.1, QRO51362.1